Nucleotide salvage pathway in Acinetobacter baumannii NIPH 146
Subsystem of AGORA2 Acinetobacter baumannii NIPH 146, a genome-scale metabolic model of Acinetobacter baumannii NIPH 146, version 2.01. It holds 3 reactions and 2 genes.

1. Guanine Phosphoribosyltransferase (GUAPRT), EC 2.4.2.22, 2.4.2.7, 2.4.2.8
   Guanine + 5-Phospho-alpha-D-ribose 1-diphosphate → GMP + Diphosphate  (cytosol)
   Genes: F979_RS06680

2. Hypoxanthine Phosphoribosyltransferase (Hypoxanthine) (HXPRT), EC 2.4.2.8
   Hypoxanthine + 5-Phospho-alpha-D-ribose 1-diphosphate → IMP + Diphosphate  (cytosol)
   Genes: F979_RS06680

3. uracil phosphoribosyltransferase (UPPRT), EC 2.4.2.9
   5-Phospho-alpha-D-ribose 1-diphosphate + uracil → Diphosphate + UMP  (cytosol)
   Genes: F979_RS10305 and unknown gene